Glycerophospholipid metabolism in GEM for L.reuteri by templateiML1515
Subsystem of Lreu_from_iML1515 (Lactobacillus_reuteri_MM41A_GEM), a genome-scale metabolic model of GEM for L.reuteri by templateiML1515. It holds 26 reactions and 7 genes.
The model file names no subsystems; reactions are grouped by the subsystem or pathway that their identifiers have in BiGG, VMH, KEGG or MetaCyc, so a group may be only a fragment of its pathway.

reaction | equation | compartment | EC | gene rule | PMID
DASYN160: CDP-diacylglycerol synthetase (n-C16:0) | CTP + H+ + 1,2-dihexadecanoyl-sn-glycerol 3-phosphate -> CDP-1,2-dihexadecanoylglycerol + Diphosphate | cytosol | 2.7.7.41 | MBLCLPDI_00776 | -
DASYN161: CDP-diacylglycerol synthetase (n-C16:1) | CTP + H+ + 1,2-dihexadec-9-enoyl-sn-glycerol 3-phosphate -> CDP-1,2-dihexadec-9-enoylglycerol + Diphosphate | cytosol | 2.7.7.41 | MBLCLPDI_00776 | -
DASYN181: CDP-diacylglycerol synthetase (n-C18:1) | CTP + H+ + 1,2-dioctadec-11-enoyl-sn-glycerol 3-phosphate -> CDP-1,2-dioctadec-11-enoylglycerol + Diphosphate | cytosol | 2.7.7.41 | MBLCLPDI_00776 | -
CFAS160G: Cyclopropane fatty acid synthase (Phosphatidylglycerol, n-C16:0) | 2 S-Adenosyl-L-methionine + Phosphatidylglycerol (dihexadec-9-enoyl, n-C16:1) -> 2 S-Adenosyl-L-homocysteine + Cyclopropane phosphatidylglycerol (dihexadec-9,10-cyclo-anoyl, n-C16:0 cyclo) + 2 H+ | cytosol | 2.1.1.79 | MBLCLPDI_00135 | -
CLPNS180pp: Cardiolipin synthase (periplasmic, n-C18:0) | 2 Phosphatidylglycerol (dioctadecanoyl, n-C18:0) <-> Cardiolipin (tetraoctadecanoyl, n-C18:0) + Glycerol | periplasm | - | MBLCLPDI_00053 or b0789_missing | -
CLPNS181pp: Cardiolipin synthase (periplasmic, n-C18:1) | 2 Phosphatidylglycerol (dioctadec-11-enoyl, n-C18:1) <-> Cardiolipin (tetraoctadec-11-enoyl, n-C18:1) + Glycerol | periplasm | - | MBLCLPDI_00053 or b0789_missing | -
CLPNS120pp: Cardiolipin synthase (periplasmic, n-C12:0) | 2 Phosphatidylglycerol (didodecanoyl, n-C12:0) <-> Cardiolipin (tetradodecanoyl, n-C12:0) + Glycerol | periplasm | - | b0789_missing or MBLCLPDI_00053 | -
CLPNS160pp: Cardiolipin synthase (periplasmic, n-C16:0) | 2 Phosphatidylglycerol (dihexadecanoyl, n-C16:0) <-> Cardiolipin (tetrahexadecanoyl, n-C16:0) + Glycerol | periplasm | - | b0789_missing or MBLCLPDI_00053 | -
CLPNS161pp: Cardiolipin synthase (periplasmic, n-C16:1) | 2 Phosphatidylglycerol (dihexadec-9-enoyl, n-C16:1) <-> Cardiolipin (tetrahexadec-9-enoyl, n-C16:1) + Glycerol | periplasm | - | MBLCLPDI_00053 or b0789_missing | -
CLPNS140pp: Cardiolipin synthase (periplasmic, n-C14:0) | 2 Phosphatidylglycerol (ditetradecanoyl, n-C14:0) <-> Cardiolipin (tetratetradecanoyl, n-C14:0) + Glycerol | periplasm | - | MBLCLPDI_00053 or b0789_missing | -
CLPNS141pp: Cardiolipin synthase (periplasmic, n-C14:1) | 2 Phosphatidylglycerol (ditetradec-7-enoyl, n-C14:1) <-> Cardiolipin (tetratetradec-7-enoyl, n-C14:1) + Glycerol | periplasm | - | MBLCLPDI_00053 or b0789_missing | -
DASYN140: CDP-diacylglycerol synthetase (n-C14:0) | CTP + H+ + 1,2-ditetradecanoyl-sn-glycerol 3-phosphate -> CDP-1,2-ditetradecanoylglycerol + Diphosphate | cytosol | 2.7.7.41 | MBLCLPDI_00776 | -
DASYN180: CDP-diacylglycerol synthetase (n-C18:0) | CTP + H+ + 1,2-dioctadecanoyl-sn-glycerol 3-phosphate -> CDP-1,2-dioctadecanoylglycerol + Diphosphate | cytosol | 2.7.7.41 | MBLCLPDI_00776 | -
DASYN141: CDP-diacylglycerol synthetase (n-C14:1) | CTP + H+ + 1,2-ditetradec-7-enoyl-sn-glycerol 3-phosphate -> CDP-1,2-ditetradec-7-enoylglycerol + Diphosphate | cytosol | 2.7.7.41 | MBLCLPDI_00776 | -
ALR4x: Aldose reductase (acetol) | Acetol cytosol + H+ + Nicotinamide adenine dinucleotide - reduced -> (R)-Propane-1,2-diol + Nicotinamide adenine dinucleotide | cytosol | - | MBLCLPDI_02000 | -
CFAS160E: Cyclopropane fatty acid synthase (Phosphatidylethanolamine, n-C16:0) | 2 S-Adenosyl-L-methionine + Phosphatidylethanolamine (dihexadec-9enoyl, n-C16:1) -> 2 S-Adenosyl-L-homocysteine + Cyclopropane phosphatidylethanolamine (dihexadec-9,10-cyclo-anoyl, n-C16:0 cyclo) + 2 H+ | cytosol | 2.1.1.79 | MBLCLPDI_00135 | -
CFAS180E: Cyclopropane fatty acid synthase (Phosphatidylethanolamine, n-C18:0) | 2 S-Adenosyl-L-methionine + Phosphatidylethanolamine (dioctadec-11-enoyl, n-C18:1) -> 2 S-Adenosyl-L-homocysteine + Cyclopropane phosphatidylethanolamine (dioctadec-11,12-cyclo-anoyl, n-C18:0 cyclo) + 2 H+ | cytosol | 2.1.1.79 | MBLCLPDI_00135 | -
CFAS180G: Cyclopropane fatty acid synthase (Phosphatidylglycerol, n-C18:0) | 2 S-Adenosyl-L-methionine + Phosphatidylglycerol (dioctadec-11-enoyl, n-C18:1) -> 2 S-Adenosyl-L-homocysteine + Cyclopropane phosphatidylglycerol (dioctadec-11,12-cyclo-anoyl, n-C18:0 cyclo) + 2 H+ | cytosol | 2.1.1.79 | MBLCLPDI_00135 | -
DASYN120: CDP-diacylglycerol synthetase (n-C12:0) | CTP + H+ + 1,2-didodecanoyl-sn-glycerol 3-phosphate -> CDP-1,2-didodecanoylglycerol + Diphosphate | cytosol | 2.7.7.41 | MBLCLPDI_00776 | -
ACPPAT141: Acyl-(acyl carrier protein):phosphate acyltransferase (C14:1) | H+ + Phosphate + Cis-tetradec-7-enoyl-[acyl-carrier protein] (n-C14:1) -> Acyl carrier protein + Tetradecanoyl-phosphate (n-C14:1) | cytosol | - | b1094_missing and MBLCLPDI_01293 | -
ACPPAT161: Acyl-(acyl carrier protein):phosphate acyltransferase (C16:1) | H+ + Cis-hexadec-9-enoyl-[acyl-carrier protein] (n-C16:1) + Phosphate -> Acyl carrier protein + Hexadecanoyl-phosphate (n-C16:1) | cytosol | - | b1094_missing and MBLCLPDI_01293 | -
ACPPAT180: Acyl-(acyl carrier protein):phosphate acyltransferase (C18:0) | H+ + Octadecanoyl-ACP (n-C18:0ACP) + Phosphate -> Acyl carrier protein + Octadecanoyl-phosphate (n-C18:0) | cytosol | - | b1094_missing and MBLCLPDI_01293 | -
ACPPAT120: Acyl-(acyl carrier protein):phosphate acyltransferase (C12:0) | Dodecanoyl-ACP (n-C12:0ACP) + H+ + Phosphate -> Acyl carrier protein + Dodecanoly-phosphate (n-C12:0) | cytosol | - | b1094_missing and MBLCLPDI_01293 | -
ACPPAT160: Acyl-(acyl carrier protein):phosphate acyltransferase (C16:0) | H+ + Palmitoyl-ACP (n-C16:0ACP) + Phosphate -> Acyl carrier protein + Hexadecanoyl-phosphate (n-C16:0) | cytosol | - | b1094_missing and MBLCLPDI_01293 | -
ACPPAT181: Acyl-(acyl carrier protein):phosphate acyltransferase (C18:1) | H+ + Cis-octadec-11-enoyl-[acyl-carrier protein] (n-C18:1) + Phosphate -> Acyl carrier protein + Octadecanoyl-phosphate (n-C18:1) | cytosol | - | b1094_missing and MBLCLPDI_01293 | -
ACPPAT140: Acyl-(acyl carrier protein):phosphate acyltransferase (C14:0) | H+ + Myristoyl-ACP (n-C14:0ACP) + Phosphate -> Acyl carrier protein + Tetradecanoyl-phosphate (n-C14:0) | cytosol | - | b1094_missing and MBLCLPDI_01293 | -

Genes: MBLCLPDI_00776, MBLCLPDI_00135, MBLCLPDI_00053, b0789_missing, MBLCLPDI_02000, b1094_missing, MBLCLPDI_01293